A KEGG organism pathway
Organism: Anoplopoma fimbria (sablefish) (Eukaryotes > Animals > Fishes > other Teleostei) (part 2 of 13)
Derived from the reference map by orthology, which does not show that the pathway is active here.

## Reaction sequence 5
(15) (Glc)2 (GlcNAc)2 (Man)9 (PP-Dol)1 <=> (Glc)3 (GlcNAc)2 (Man)9 (PP-Dol)1. Dolichyl D-glucosyl phosphate + G10599 <=> Dolichyl phosphate + G00008 (R06264, EC 2.4.1.256). Catalysed by alpha-1,2-glucosyltransferase: alg10 (129112536).

## Reaction sequence 6
(1) Acetyl-CoA + Oxaloacetate <=> Citrate. Citrate + CoA <=> Acetyl-CoA + H2O + Oxaloacetate (R00351, EC 2.3.3.1). Catalysed by citrate synthase: cs (129099588).
(2) Citrate <=> Isocitrate. Citrate <=> cis-Aconitate + H2O (R01325, EC 4.2.1.3). Catalysed by aconitate hydratase: aco2 (129091228), aco1 (129093246), 129098762. Then: Isocitrate <=> cis-Aconitate + H2O (R01900, EC 4.2.1.3). Catalysed by aconitate hydratase: aco2, aco1, 129098762. Alternatively: Citrate <=> Isocitrate (R01324, EC 4.2.1.3). Catalysed by aconitate hydratase: aco2, aco1, 129098762.
(3) Isocitrate <=> 2-Oxoglutarate. Isocitrate + NADP+ <=> Oxalosuccinate + NADPH + H+ (R01899, EC 1.1.1.42). Catalysed by isocitrate dehydrogenase: idh1 (129104685), idh2 (129107890), 129109191. Then: Oxalosuccinate <=> 2-Oxoglutarate + CO2 (R00268, EC 1.1.1.42). Catalysed by isocitrate dehydrogenase: idh1, idh2, 129109191. Alternatively: Isocitrate + NADP+ <=> 2-Oxoglutarate + CO2 + NADPH + H+ (R00267, EC 1.1.1.42). Catalysed by isocitrate dehydrogenase: idh1, idh2, 129109191. Alternatively: Isocitrate + NAD+ <=> 2-Oxoglutarate + CO2 + NADH + H+ (R00709, EC 1.1.1.41). Catalysed by isocitrate dehydrogenase (NAD+): idh3g (129099654), 129100132, 129103114, idh3b (129105359), idh3a (129108356).
(4) 2-Oxoglutarate + Enzyme N6-(lipoyl)lysine => [Dihydrolipoyllysine-residue succinyltransferase] S-succinyldihydrolipoyllysine. 2-Oxoglutarate + Thiamin diphosphate <=> 3-Carboxy-1-hydroxypropyl-ThPP + CO2 (R00621, EC 1.2.4.2). Catalysed by 2-oxoglutarate dehydrogenase E1 component: ogdhl (129092016), ogdha (129100795), ogdhb (129102143). Then: 3-Carboxy-1-hydroxypropyl-ThPP + Enzyme N6-(lipoyl)lysine <=> [Dihydrolipoyllysine-residue succinyltransferase] S-succinyldihydrolipoyllysine + Thiamin diphosphate (R03316, EC 1.2.4.2). Catalysed by 2-oxoglutarate dehydrogenase E1 component: ogdhl, ogdha, ogdhb. Alternatively: 2-Oxoglutarate + Enzyme N6-(lipoyl)lysine <=> [Dihydrolipoyllysine-residue succinyltransferase] S-succinyldihydrolipoyllysine + CO2 (R01700, EC 1.2.4.2). Catalysed by 2-oxoglutarate dehydrogenase E1 component: ogdhl, ogdha, ogdhb.
(5) [Dihydrolipoyllysine-residue succinyltransferase] S-succinyldihydrolipoyllysine => Succinyl-CoA + Enzyme N6-(dihydrolipoyl)lysine. Succinyl-CoA + Enzyme N6-(dihydrolipoyl)lysine <=> CoA + [Dihydrolipoyllysine-residue succinyltransferase] S-succinyldihydrolipoyllysine (R02570, EC 2.3.1.61). Catalysed by 2-oxoglutarate dehydrogenase E2 component (dihydrolipoamide succinyltransferase): dlst (129103457), 129107201.
(6) Enzyme N6-(dihydrolipoyl)lysine <=> Enzyme N6-(lipoyl)lysine. Enzyme N6-(dihydrolipoyl)lysine + NAD+ <=> Enzyme N6-(lipoyl)lysine + NADH + H+ (R07618, EC 1.8.1.4). Catalysed by dihydrolipoyl dehydrogenase: dldh (129108186).
(7) Succinyl-CoA <=> Succinate. GTP + Succinate + CoA <=> GDP + Orthophosphate + Succinyl-CoA (R00432, EC 6.2.1.4). Catalysed by succinyl-CoA synthetase alpha subunit: suclg1 (129096016); succinyl-CoA synthetase beta subunit: sucla2 (129104450), suclg2 (129105656). Alternatively: ITP + Succinate + CoA <=> IDP + Orthophosphate + Succinyl-CoA (R00727, EC 6.2.1.4). Catalysed by succinyl-CoA synthetase alpha subunit: suclg1; succinyl-CoA synthetase beta subunit: sucla2, suclg2.
(8) Succinate <=> Fumarate. Quinone + Succinate <=> Hydroquinone + Fumarate (R02164, EC 1.3.5.1). Catalysed by succinate dehydrogenase (ubiquinone) flavoprotein subunit: sdha (129109363); succinate dehydrogenase (ubiquinone) iron-sulfur subunit: 129100052, sdhb (129105470); succinate dehydrogenase (ubiquinone) cytochrome b560 subunit: sdhc (129089416); succinate dehydrogenase (ubiquinone) membrane anchor subunit: sdhdb (129092775).
(9) Fumarate <=> (S)-Malate. (S)-Malate <=> Fumarate + H2O (R01082, EC 4.2.1.2). Catalysed by fumarate hydratase, class II: fh (129094798).
(10) (S)-Malate <=> Oxaloacetate. (S)-Malate + NAD+ <=> Oxaloacetate + NADH + H+ (R00342, EC 1.1.1.37). Catalysed by malate dehydrogenase: mdh1ab (129092364), 129095653; malate dehydrogenase: mdh2 (129109912).

## Reaction sequence 7
(1) beta-D-Glucose 6-phosphate <=> D-Glucono-1,5-lactone 6-phosphate. beta-D-Glucose 6-phosphate + NADP+ <=> D-Glucono-1,5-lactone 6-phosphate + NADPH + H+ (R02736, EC 1.1.1.363, 1.1.1.49). Catalysed by glucose-6-phosphate 1-dehydrogenase: 129099593, g6pd (129099977); hexose-6-phosphate dehydrogenase: h6pd (129106463). Alternatively: beta-D-Glucose 6-phosphate + NAD+ <=> D-Glucono-1,5-lactone 6-phosphate + NADH + H+ (R10907, EC 1.1.1.363). Catalysed by glucose-6-phosphate 1-dehydrogenase: 129099593, g6pd.
(2) D-Glucono-1,5-lactone 6-phosphate <=> 6-Phospho-D-gluconate. D-Glucono-1,5-lactone 6-phosphate + H2O <=> 6-Phospho-D-gluconate (R02035, EC 3.1.1.31). Catalysed by 6-phosphogluconolactonase: pgls (129098886); hexose-6-phosphate dehydrogenase: h6pd.
(3) 6-Phospho-D-gluconate <=> D-Ribulose 5-phosphate. 6-Phospho-D-gluconate + NADP+ <=> D-Ribulose 5-phosphate + CO2 + NADPH + H+ (R01528, EC 1.1.1.44). Catalysed by 6-phosphogluconate dehydrogenase: pgd (129099841). Alternatively: 6-Phospho-D-gluconate + NAD+ <=> D-Ribulose 5-phosphate + CO2 + NADH + H+ (R10221, EC 1.1.1.343). Catalysed by 6-phosphogluconate dehydrogenase: pgd.
(4) D-Ribulose 5-phosphate <=> D-Xylulose 5-phosphate (R01529, EC 5.1.3.1). Catalysed by ribulose-phosphate 3-epimerase: rpe (129104602).
(5) From the product of step 3: D-Ribulose 5-phosphate <=> D-Ribose 5-phosphate. D-Ribose 5-phosphate <=> D-Ribulose 5-phosphate (R01056, EC 5.3.1.6). Catalysed by ribose 5-phosphate isomerase A: rpia (129103066).
(6) D-Ribose 5-phosphate + D-Xylulose 5-phosphate <=> Sedoheptulose 7-phosphate + D-Glyceraldehyde 3-phosphate. Sedoheptulose 7-phosphate + D-Glyceraldehyde 3-phosphate <=> D-Ribose 5-phosphate + D-Xylulose 5-phosphate (R01641, EC 2.2.1.1). Catalysed by transketolase: tktb (129099296), 129099843, 129106078.
(7) Sedoheptulose 7-phosphate + D-Glyceraldehyde 3-phosphate <=> D-Erythrose 4-phosphate + D-Fructose 6-phosphate (R08575, EC 2.2.1.2). Catalysed by transaldolase: taldo1 (129101914).
(8) D-Erythrose 4-phosphate + D-Xylulose 5-phosphate <=> D-Fructose 6-phosphate + D-Glyceraldehyde 3-phosphate. D-Fructose 6-phosphate + D-Glyceraldehyde 3-phosphate <=> D-Erythrose 4-phosphate + D-Xylulose 5-phosphate (R01067, EC 2.2.1.1). Catalysed by transketolase: tktb, 129099843, 129106078.
(9) D-Fructose 6-phosphate <=> alpha-D-Glucose 6-phosphate. alpha-D-Glucose 6-phosphate <=> D-Fructose 6-phosphate (R13199, EC 5.3.1.9). Catalysed by glucose-6-phosphate isomerase: gpib (129099872), gpia (129107943).
(10) alpha-D-Glucose 6-phosphate <=> beta-D-Glucose 6-phosphate (R02739, EC 5.3.1.9). Catalysed by glucose-6-phosphate isomerase: gpib, gpia.

## Reaction sequence 8
(1) alpha-D-Glucose <=> alpha-D-Glucose 6-phosphate. ATP + alpha-D-Glucose <=> ADP + alpha-D-Glucose 6-phosphate (R01786, EC 2.7.1.1, 2.7.1.2). Catalysed by hexokinase: 129096426, 129099353, hk1 (129099363), hk2 (129101752), 129113227; glucokinase: gck (129101072). Alternatively: alpha-D-Glucose + ADP <=> alpha-D-Glucose 6-phosphate + AMP (R09085, EC 2.7.1.147). Catalysed by ADP-dependent glucokinase: adpgk2 (129099437), adpgk (129107745).
(2) alpha-D-Glucose 6-phosphate <=> D-Fructose 6-phosphate. Reaction R13199 (gpib, gpia), as in step 9 of reaction sequence 7.
(3) D-Fructose 6-phosphate <=> D-Fructose 1,6-bisphosphate. ATP + D-Fructose 6-phosphate <=> ADP + D-Fructose 1,6-bisphosphate (R00756, EC 2.7.1.11). Catalysed by 6-phosphofructokinase 1: pfkma (129099382), pfkla (129105029), pfkmb (129106485), pfkpa (129110455), 129116238.
(4) D-Fructose 1,6-bisphosphate <=> Glycerone phosphate + D-Glyceraldehyde 3-phosphate (R01068, EC 4.1.2.13). Catalysed by fructose-bisphosphate aldolase, class I: aldob (129090301), aldoab (129091028), 129097892, aldoca (129105499), aldocb (129113129).
(5) Glycerone phosphate <=> D-Glyceraldehyde 3-phosphate. D-Glyceraldehyde 3-phosphate <=> Glycerone phosphate (R01015, EC 5.3.1.1). Catalysed by triosephosphate isomerase (TIM): 129096921, tpi1b (129109571).
(6) D-Glyceraldehyde 3-phosphate <=> 3-Phospho-D-glyceroyl phosphate. D-Glyceraldehyde 3-phosphate + Orthophosphate + NAD+ <=> 3-Phospho-D-glyceroyl phosphate + NADH + H+ (R01061, EC 1.2.1.12). Catalysed by glyceraldehyde 3-phosphate dehydrogenase (phosphorylating): 129096948, gapdh (129109555); glyceraldehyde-3-phosphate dehydrogenase (phosphorylating), spermatogenic: gapdhs (129109116).
(7) 3-Phospho-D-glyceroyl phosphate <=> 3-Phospho-D-glycerate. ATP + 3-Phospho-D-glycerate <=> ADP + 3-Phospho-D-glyceroyl phosphate (R01512, EC 2.7.2.3). Catalysed by phosphoglycerate kinase: pgk1 (129113198).
(8) 3-Phospho-D-glycerate <=> 2-Phospho-D-glycerate. 2-Phospho-D-glycerate <=> 3-Phospho-D-glycerate (R01518, EC 5.4.2.11). Catalysed by 2,3-bisphosphoglycerate-dependent phosphoglycerate mutase: 129092143, pgam1b (129095693), pgam2 (129102643); bisphosphoglycerate/phosphoglycerate mutase: bpgm (129108357).
(9) 2-Phospho-D-glycerate <=> Phosphoenolpyruvate. 2-Phospho-D-glycerate <=> Phosphoenolpyruvate + H2O (R00658, EC 4.2.1.11). Catalysed by enolase 1/2/3: eno3 (129093696), 129096881, eno1a (129099549), eno1b (129105245), 129109552; enolase 4: eno4 (129092788).
(10) Phosphoenolpyruvate <=> Pyruvate. ATP + Pyruvate <=> ADP + Phosphoenolpyruvate (R00200, EC 2.7.1.40). Catalysed by pyruvate kinase: pkma (129101317), pkmb (129108196), pklr (129110286).

## Reaction sequence 9
(1) Dolichyl phosphate D-mannose + [Protein]-L-serine <=> (Man)1 (Ser/Thr)1. Dolichyl phosphate D-mannose + [Protein]-L-serine <=> Dolichyl phosphate + G13027 (R07620, EC 2.4.1.109). Catalysed by dolichyl-phosphate-mannose-protein mannosyltransferase: pomt1 (129101449), pomt2 (129103537).
(2) (Man)1 (Ser/Thr)1 <=> (GlcNAc)1 (Man)1 (Ser/Thr)1. UDP-N-acetyl-D-glucosamine + G13027 <=> UDP + G13087 (R11407, EC 2.4.1.312). Catalysed by protein O-mannose beta-1,4-N-acetylglucosaminyltransferase: pomgnt2 (129109608).
(3) (GlcNAc)1 (Man)1 (Ser/Thr)1 <=> O-mannose core M3. G13087 + UDP-N-acetyl-D-galactosamine <=> O-mannose core M3 + UDP (R12292, EC 2.4.1.313). Catalysed by beta-1,3-N-acetylgalactosaminyltransferase 2: b3galnt2 (129092434).
(4) O-mannose core M3 <=> Phospho-core M3. O-mannose core M3 + ATP <=> Phospho-core M3 + ADP (R12293, EC 2.7.1.183). Catalysed by glycoprotein-mannosyl O6-kinase: pomk (129102661).
(5) New starting compound: CTP + D-Ribitol 5-phosphate <=> CDP-ribitol. CTP + D-Ribitol 5-phosphate <=> Diphosphate + CDP-ribitol (R02921, EC 2.7.7.40). Catalysed by D-ribitol-5-phosphate cytidylyltransferase: crppa (129109696).
(6) CDP-ribitol + Phospho-core M3 <=> (GalNAc)1 (GlcNAc)1 (Man)1 (Rib-ol)1 (P)2 (Ser/Thr)1. Phospho-core M3 + CDP-ribitol <=> G13093 + CMP (R12294, EC 2.7.8.-). Catalysed by fukutin: fktn (129102325).
(7) (GalNAc)1 (GlcNAc)1 (Man)1 (Rib-ol)1 (P)2 (Ser/Thr)1 <=> (GalNAc)1 (GlcNAc)1 (Man)1 (Rib-ol)2 (P)3 (Ser/Thr)1. G13093 + CDP-ribitol <=> G13094 + CMP (R12295, EC 2.7.8.-). Catalysed by fukutin-related protein: fkrp (129103394).
(8) (GalNAc)1 (GlcNAc)1 (Man)1 (Rib-ol)2 (P)3 (Ser/Thr)1 <=> (GalNAc)1 (GlcNAc)1 (Man)1 (Rib-ol)2 (Xyl)1 (P)3 (Ser/Thr)1. UDP-D-xylose + G13094 <=> UDP + G13095 (R12244, EC 2.4.2.61). Catalysed by alpha-dystroglycan beta1,4-xylosyltransferase: rxylt1 (129108615).
(9) (GalNAc)1 (GlcNAc)1 (Man)1 (Rib-ol)2 (Xyl)1 (P)3 (Ser/Thr)1 <=> (GalNAc)1 (GlcA)1 (GlcNAc)1 (Man)1 (Rib-ol)2 (Xyl)1 (P)3 (Ser/Thr)1. G13095 + UDP-D-glucuronate <=> G13096 + UDP (R12296, EC 2.4.1.-). Catalysed by beta-1,4-glucuronyltransferase 1: b4gat1 (129093905).
(10) (GalNAc)1 (GlcA)1 (GlcNAc)1 (Man)1 (Rib-ol)2 (Xyl)1 (P)3 (Ser/Thr)1 <=> (GalNAc)1 (GlcA)1 (GlcNAc)1 (Man)1 (Rib-ol)2 (Xyl)2 (P)3 (Ser/Thr)1. G13096 + UDP-D-xylose <=> G13097 + UDP (R12297, EC 2.4.2.-). Catalysed by glycosyltransferase-like protein LARGE: large2 (129105034), large1 (129112766).
(11) (GalNAc)1 (GlcA)1 (GlcNAc)1 (Man)1 (Rib-ol)2 (Xyl)2 (P)3 (Ser/Thr)1 <=> (GalNAc)1 (GlcA)2 (GlcNAc)1 (Man)1 (Rib-ol)2 (Xyl)2 (P)3 (Ser/Thr)1. G13097 + UDP-D-glucuronate <=> G13098 + UDP (R12298, EC 2.4.1.-). Catalysed by glycosyltransferase-like protein LARGE: large2, large1.

## Reaction sequence 10 (genes listed for only part of it)
(1) 5-Phospho-alpha-D-ribose 1-diphosphate + L-Glutamine <=> 5-Phosphoribosylamine. 5-Phosphoribosylamine + Diphosphate + L-Glutamate <=> L-Glutamine + 5-Phospho-alpha-D-ribose 1-diphosphate + H2O (R01072, EC 2.4.2.14). Catalysed by amidophosphoribosyltransferase: ppat (129094578).
(2) 5-Phosphoribosylamine <=> 5'-Phosphoribosylglycinamide. ATP + 5-Phosphoribosylamine + Glycine <=> ADP + Orthophosphate + 5'-Phosphoribosylglycinamide (R04144, EC 6.3.4.13). Catalysed by phosphoribosylamine--glycine ligase / phosphoribosylglycinamide formyltransferase / phosphoribosylformylglycinamidine cyclo-ligase: gart (129111834).
(3) 5'-Phosphoribosylglycinamide <=> 5'-Phosphoribosyl-N-formylglycinamide. 10-Formyltetrahydrofolate + 5'-Phosphoribosylglycinamide <=> Tetrahydrofolate + 5'-Phosphoribosyl-N-formylglycinamide (R04325, EC 2.1.2.2). Catalysed by phosphoribosylamine--glycine ligase / phosphoribosylglycinamide formyltransferase / phosphoribosylformylglycinamidine cyclo-ligase: gart.
(4) 5'-Phosphoribosyl-N-formylglycinamide <=> 2-(Formamido)-N1-(5'-phosphoribosyl)acetamidine. ATP + 5'-Phosphoribosyl-N-formylglycinamide + L-Glutamine + H2O <=> ADP + Orthophosphate + 2-(Formamido)-N1-(5'-phosphoribosyl)acetamidine + L-Glutamate (R04463, EC 6.3.5.3). Catalysed by phosphoribosylformylglycinamidine synthase: pfas (129094321).
(5) 2-(Formamido)-N1-(5'-phosphoribosyl)acetamidine <=> Aminoimidazole ribotide. ATP + 2-(Formamido)-N1-(5'-phosphoribosyl)acetamidine <=> ADP + Orthophosphate + Aminoimidazole ribotide (R04208, EC 6.3.3.1). Catalysed by phosphoribosylamine--glycine ligase / phosphoribosylglycinamide formyltransferase / phosphoribosylformylglycinamidine cyclo-ligase: gart.
(6) Aminoimidazole ribotide <=> 5-Carboxyamino-1-(5-phospho-D-ribosyl)imidazole. Reaction R07404. No gene is listed for this step.
(7) 5-Carboxyamino-1-(5-phospho-D-ribosyl)imidazole <=> 1-(5-Phospho-D-ribosyl)-5-amino-4-imidazolecarboxylate. Reaction R07405. No gene is listed for this step.
  Alternative to steps 6-7: Aminoimidazole ribotide <=> 1-(5-Phospho-D-ribosyl)-5-amino-4-imidazolecarboxylate. 1-(5-Phospho-D-ribosyl)-5-amino-4-imidazolecarboxylate <=> Aminoimidazole ribotide + CO2 (R04209, EC 4.1.1.21). Catalysed by phosphoribosylaminoimidazole carboxylase / phosphoribosylaminoimidazole-succinocarboxamide synthase: paics (129094579).
(8) 1-(5-Phospho-D-ribosyl)-5-amino-4-imidazolecarboxylate <=> 1-(5'-Phosphoribosyl)-5-amino-4-(N-succinocarboxamide)-imidazole. ATP + 1-(5-Phospho-D-ribosyl)-5-amino-4-imidazolecarboxylate + L-Aspartate <=> ADP + Orthophosphate + 1-(5'-Phosphoribosyl)-5-amino-4-(N-succinocarboxamide)-imidazole (R04591, EC 6.3.2.6). Catalysed by phosphoribosylaminoimidazole carboxylase / phosphoribosylaminoimidazole-succinocarboxamide synthase: paics.
(9) 1-(5'-Phosphoribosyl)-5-amino-4-(N-succinocarboxamide)-imidazole <=> 1-(5'-Phosphoribosyl)-5-amino-4-imidazolecarboxamide. 1-(5'-Phosphoribosyl)-5-amino-4-(N-succinocarboxamide)-imidazole <=> Fumarate + 1-(5'-Phosphoribosyl)-5-amino-4-imidazolecarboxamide (R04559, EC 4.3.2.2). Catalysed by adenylosuccinate lyase: adsl (129098419).
(10) 1-(5'-Phosphoribosyl)-5-amino-4-imidazolecarboxamide <=> 1-(5'-Phosphoribosyl)-5-formamido-4-imidazolecarboxamide. 10-Formyltetrahydrofolate + 1-(5'-Phosphoribosyl)-5-amino-4-imidazolecarboxamide <=> Tetrahydrofolate + 1-(5'-Phosphoribosyl)-5-formamido-4-imidazolecarboxamide (R04560, EC 2.1.2.3). Catalysed by phosphoribosylaminoimidazolecarboxamide formyltransferase / IMP cyclohydrolase: atic (129102612).
(11) 1-(5'-Phosphoribosyl)-5-formamido-4-imidazolecarboxamide <=> IMP. IMP + H2O <=> 1-(5'-Phosphoribosyl)-5-formamido-4-imidazolecarboxamide (R01127, EC 3.5.4.10). Catalysed by phosphoribosylaminoimidazolecarboxamide formyltransferase / IMP cyclohydrolase: atic.

## Reaction sequence 11
(1) L-Lysine <=> N6-(L-1,3-Dicarboxypropyl)-L-lysine. N6-(L-1,3-Dicarboxypropyl)-L-lysine + NADP+ + H2O <=> L-Lysine + 2-Oxoglutarate + NADPH + H+ (R00716, EC 1.5.1.8). Catalysed by alpha-aminoadipic semialdehyde synthase: aass (129108028).
(2) N6-(L-1,3-Dicarboxypropyl)-L-lysine <=> L-2-Aminoadipate 6-semialdehyde. N6-(L-1,3-Dicarboxypropyl)-L-lysine + NAD+ + H2O <=> L-Glutamate + L-2-Aminoadipate 6-semialdehyde + NADH + H+ (R02313, EC 1.5.1.9). Catalysed by alpha-aminoadipic semialdehyde synthase: aass.
(3) L-2-Aminoadipate 6-semialdehyde <=> L-2-Aminoadipate. L-2-Aminoadipate 6-semialdehyde + NAD+ + H2O <=> L-2-Aminoadipate + NADH + H+ (R03102, EC 1.2.1.31). Catalysed by aldehyde dehydrogenase family 7 member A1: aldh7a1 (129094493). Alternatively: L-2-Aminoadipate 6-semialdehyde + NADP+ + H2O <=> L-2-Aminoadipate + NADPH + H+ (R03103, EC 1.2.1.31). Catalysed by aldehyde dehydrogenase family 7 member A1: aldh7a1.
(4) L-2-Aminoadipate <=> 2-Oxoadipate. L-2-Aminoadipate + 2-Oxoglutarate <=> 2-Oxoadipate + L-Glutamate (R01939, EC 2.6.1.39). Catalysed by kynurenine/2-aminoadipate aminotransferase: aadat (129093906).
(5) 2-Oxoadipate + Enzyme N6-(lipoyl)lysine => [Dihydrolipoyllysine-residue succinyltransferase] S-glutaryldihydrolipoyllysine. 2-Oxoadipate + Enzyme N6-(lipoyl)lysine <=> [Dihydrolipoyllysine-residue succinyltransferase] S-glutaryldihydrolipoyllysine + CO2 (R01940, EC 1.2.4.-). Catalysed by 2-oxoadipate dehydrogenase E1 component: dhtkd1 (129107801). Alternatively: 2-Oxoadipate + Thiamin diphosphate <=> 4-Carboxy-1-hydroxybutyryl-ThPP + CO2 (R13166, EC 1.2.4.-). Catalysed by 2-oxoadipate dehydrogenase E1 component: dhtkd1. Then: 4-Carboxy-1-hydroxybutyryl-ThPP + Enzyme N6-(lipoyl)lysine <=> [Dihydrolipoyllysine-residue succinyltransferase] S-glutaryldihydrolipoyllysine + Thiamin diphosphate (R13167, EC 1.2.4.-). Catalysed by 2-oxoadipate dehydrogenase E1 component: dhtkd1.
(6) [Dihydrolipoyllysine-residue succinyltransferase] S-glutaryldihydrolipoyllysine => Glutaryl-CoA. Glutaryl-CoA + Enzyme N6-(dihydrolipoyl)lysine <=> CoA + [Dihydrolipoyllysine-residue succinyltransferase] S-glutaryldihydrolipoyllysine (R02571, EC 2.3.1.61). Catalysed by 2-oxoglutarate dehydrogenase E2 component (dihydrolipoamide succinyltransferase): dlst, 129107201.
  Alternative to steps 5-6: 2-Oxoadipate <=> Glutaryl-CoA. 2-Oxoadipate + CoA + NAD+ <=> Glutaryl-CoA + CO2 + NADH + H+ (R01933, EC 1.2.1.-). Catalysed by dihydrolipoyl dehydrogenase: dldh; 2-oxoglutarate dehydrogenase E2 component (dihydrolipoamide succinyltransferase): dlst, 129107201; 2-oxoadipate dehydrogenase E1 component: dhtkd1.
(7) New starting compound: Enzyme N6-(dihydrolipoyl)lysine <=> Enzyme N6-(lipoyl)lysine. Reaction R07618 (dldh), as in step 6 of reaction sequence 6.
(8) From the product of step 6: Glutaryl-CoA <=> Crotonoyl-CoA. Glutaryl-CoA + Electron-transferring flavoprotein <=> Crotonoyl-CoA + Reduced electron-transferring flavoprotein + CO2 (R02488, EC 1.3.8.6). Catalysed by glutaryl-CoA dehydrogenase: gcdha (129096087), gcdhb (129098395).
(9) Crotonoyl-CoA <=> (S)-3-Hydroxybutanoyl-CoA. Reaction R03026 (echs1, ehhadh, hadhab), as in step 26 of reaction sequence 2.
(10) (S)-3-Hydroxybutanoyl-CoA <=> Acetoacetyl-CoA. Reaction R01975 (hadh, ehhadh), as in step 27 of reaction sequence 2.

## Reaction sequence 12 (genes listed for only part of it)
(1) L-Methionine <=> S-Adenosyl-L-methionine. Orthophosphate + Diphosphate + S-Adenosyl-L-methionine <=> ATP + L-Methionine + H2O (R00177, EC 2.5.1.6). Catalysed by S-adenosylmethionine synthetase: mat1a (129092220), mat2ab (129101228), mat2aa (129102287), mat2al (129102585).
(2) S-Adenosyl-L-methionine <=> S-Adenosylmethioninamine. S-Adenosyl-L-methionine + H+ <=> S-Adenosylmethioninamine + CO2 (R00178, EC 4.1.1.50). Catalysed by S-adenosylmethionine decarboxylase: amd1 (129106990).
(3) S-Adenosylmethioninamine <=> 5'-Methylthioadenosine. S-Adenosylmethioninamine + Putrescine <=> 5'-Methylthioadenosine + Spermidine (R01920, EC 2.5.1.16). Catalysed by spermidine synthase: srm (129100116).
(4) 5'-Methylthioadenosine <=> 5-Methylthio-D-ribose. Reaction R01401. No gene is listed for this step.
(5) 5-Methylthio-D-ribose <=> S-Methyl-5-thio-D-ribose 1-phosphate. Reaction R04143. No gene is listed for this step.
  Alternative to steps 4-5: 5'-Methylthioadenosine <=> S-Methyl-5-thio-D-ribose 1-phosphate. 5'-Methylthioadenosine + Orthophosphate <=> Adenine + S-Methyl-5-thio-D-ribose 1-phosphate (R01402, EC 2.4.2.28). Catalysed by 5'-methylthioadenosine phosphorylase: mtap (129095888); purine-nucleoside/S-methyl-5'-thioadenosine phosphorylase / adenosine deaminase: lacc1 (129104640).
(6) S-Methyl-5-thio-D-ribose 1-phosphate <=> S-Methyl-5-thio-D-ribulose 1-phosphate (R04420, EC 5.3.1.23). Catalysed by methylthioribose-1-phosphate isomerase: mri1 (129096457).
(7) S-Methyl-5-thio-D-ribulose 1-phosphate <=> 2,3-Diketo-5-methylthiopentyl-1-phosphate. S-Methyl-5-thio-D-ribulose 1-phosphate <=> 2,3-Diketo-5-methylthiopentyl-1-phosphate + H2O (R07392, EC 4.2.1.109). Catalysed by methylthioribulose-1-phosphate dehydratase: apip (129103944).
(8) 2,3-Diketo-5-methylthiopentyl-1-phosphate <=> 2-Hydroxy-3-keto-5-methylthiopentenyl-1-phosphate. Reaction R07393. No gene is listed for this step.
(9) 2-Hydroxy-3-keto-5-methylthiopentenyl-1-phosphate <=> 1,2-Dihydroxy-5-(methylthio)pent-1-en-3-one. Reaction R07394. No gene is listed for this step.
  Alternative to steps 8-9: 2,3-Diketo-5-methylthiopentyl-1-phosphate <=> 1,2-Dihydroxy-5-(methylthio)pent-1-en-3-one. 2,3-Diketo-5-methylthiopentyl-1-phosphate + H2O <=> 1,2-Dihydroxy-5-(methylthio)pent-1-en-3-one + Orthophosphate (R07395, EC 3.1.3.77). Catalysed by enolase-phosphatase E1: enoph1 (129102610).
(10) 1,2-Dihydroxy-5-(methylthio)pent-1-en-3-one <=> 4-Methylthio-2-oxobutanoic acid. 1,2-Dihydroxy-5-(methylthio)pent-1-en-3-one + Oxygen <=> 4-Methylthio-2-oxobutanoic acid + Formate (R07364, EC 1.13.11.54). Catalysed by 1,2-dihydroxy-3-keto-5-methylthiopentene dioxygenase: adi1 (129103231).
(11) 4-Methylthio-2-oxobutanoic acid <=> L-Methionine. 4-Methylthio-2-oxobutanoic acid + L-Glutamate <=> L-Methionine + 2-Oxoglutarate (R07396, EC 2.6.1.5). Catalysed by tyrosine aminotransferase: tat (129108433).

## Reaction sequence 13
(1) L-Leucine <=> 4-Methyl-2-oxopentanoate. L-Leucine + 2-Oxoglutarate <=> 4-Methyl-2-oxopentanoate + L-Glutamate (R01090, EC 2.6.1.42). Catalysed by branched-chain amino acid aminotransferase: bcat2 (129098069), bcat1 (129112543).
(2) 4-Methyl-2-oxopentanoate + Enzyme N6-(lipoyl)lysine => [Dihydrolipoyllysine-residue (2-methylpropanoyl)transferase] S-(3-methylbutanoyl)dihydrolipoyllysine. 4-Methyl-2-oxopentanoate + Thiamin diphosphate <=> 3-Methyl-1-hydroxybutyl-ThPP + CO2 (R07601, EC 1.2.4.4). Catalysed by 2-oxoisovalerate dehydrogenase E1 component subunit alpha: bckdha (129093756); 2-oxoisovalerate dehydrogenase E1 component subunit beta: bckdhb (129109726). Then: 3-Methyl-1-hydroxybutyl-ThPP + Enzyme N6-(lipoyl)lysine <=> [Dihydrolipoyllysine-residue (2-methylpropanoyl)transferase] S-(3-methylbutanoyl)dihydrolipoyllysine + Thiamin diphosphate (R07602, EC 1.2.4.4). Catalysed by 2-oxoisovalerate dehydrogenase E1 component subunit alpha: bckdha; 2-oxoisovalerate dehydrogenase E1 component subunit beta: bckdhb.
(3) [Dihydrolipoyllysine-residue (2-methylpropanoyl)transferase] S-(3-methylbutanoyl)dihydrolipoyllysine <=> 3-Methylbutanoyl-CoA + Enzyme N6-(dihydrolipoyl)lysine. 3-Methylbutanoyl-CoA + Enzyme N6-(dihydrolipoyl)lysine <=> CoA + [Dihydrolipoyllysine-residue (2-methylpropanoyl)transferase] S-(3-methylbutanoyl)dihydrolipoyllysine (R04097, EC 2.3.1.168). Catalysed by 2-oxoisovalerate dehydrogenase E2 component (dihydrolipoyl transacylase): dbt (129094358).
(4) Enzyme N6-(dihydrolipoyl)lysine <=> Enzyme N6-(lipoyl)lysine. Reaction R07618 (dldh), as in step 6 of reaction sequence 6.
(5) From the product of step 3: 3-Methylbutanoyl-CoA <=> 3-Methylcrotonyl-CoA. 3-Methylbutanoyl-CoA + FAD <=> 3-Methylcrotonyl-CoA + FADH2 (R04095, EC 1.3.8.4, 1.3.8.7). Catalysed by acyl-CoA dehydrogenase: acadm; isovaleryl-CoA dehydrogenase: ivd (129103404).
(6) 3-Methylcrotonyl-CoA <=> 3-Methylglutaconyl-CoA. ATP + 3-Methylcrotonyl-CoA + HCO3- <=> ADP + Orthophosphate + 3-Methylglutaconyl-CoA (R04138, EC 6.4.1.4). Catalysed by 3-methylcrotonyl-CoA carboxylase alpha subunit: mccc1 (129094362); 3-methylcrotonyl-CoA carboxylase beta subunit: si:ch211-198n5.11 (129095158), mccc2 (129101103).
(7) 3-Methylglutaconyl-CoA <=> (S)-3-Hydroxy-3-methylglutaryl-CoA. (S)-3-Hydroxy-3-methylglutaryl-CoA <=> 3-Methylglutaconyl-CoA + H2O (R02085, EC 4.2.1.18). Catalysed by methylglutaconyl-CoA hydratase: auh (129102221).
(8) (S)-3-Hydroxy-3-methylglutaryl-CoA <=> Acetoacetate. (S)-3-Hydroxy-3-methylglutaryl-CoA <=> Acetyl-CoA + Acetoacetate (R01360, EC 4.1.3.4). Catalysed by hydroxymethylglutaryl-CoA lyase: hmgcll1 (129091962), hmgcl (129103604).

## Reaction sequence 14
(1) Oxaloacetate <=> Phosphoenolpyruvate. GTP + Oxaloacetate <=> GDP + Phosphoenolpyruvate + CO2 (R00431, EC 4.1.1.32). Catalysed by phosphoenolpyruvate carboxykinase (GTP): pck1 (129105744), 129110756. Alternatively: ITP + Oxaloacetate <=> IDP + Phosphoenolpyruvate + CO2 (R00726, EC 4.1.1.32). Catalysed by phosphoenolpyruvate carboxykinase (GTP): pck1, 129110756.
(2) Phosphoenolpyruvate <=> 2-Phospho-D-glycerate. Reaction R00658 (eno3, 129096881, eno1a, eno1b, 129109552, eno4), as in step 9 of reaction sequence 8.
(3) 2-Phospho-D-glycerate <=> 3-Phospho-D-glycerate. Reaction R01518 (129092143, pgam1b, pgam2, bpgm), as in step 8 of reaction sequence 8.
(4) 3-Phospho-D-glycerate <=> 3-Phospho-D-glyceroyl phosphate. Reaction R01512 (pgk1), as in step 7 of reaction sequence 8.
(5) 3-Phospho-D-glyceroyl phosphate <=> D-Glyceraldehyde 3-phosphate. Reaction R01061 (129096948, gapdh, gapdhs), as in step 6 of reaction sequence 8.
(6) D-Glyceraldehyde 3-phosphate <=> Glycerone phosphate. Reaction R01015 (129096921, tpi1b), as in step 5 of reaction sequence 8.
(7) Glycerone phosphate + D-Glyceraldehyde 3-phosphate <=> D-Fructose 1,6-bisphosphate. Reaction R01068 (aldob, aldoab, 129097892, aldoca, aldocb), as in step 4 of reaction sequence 8.
(8) D-Fructose 1,6-bisphosphate <=> D-Fructose 6-phosphate. D-Fructose 1,6-bisphosphate + H2O <=> D-Fructose 6-phosphate + Orthophosphate (R00762, EC 3.1.3.11). Catalysed by fructose-1,6-bisphosphatase I: 129100946, fbp2 (129101208), 129102098.

## Reaction sequence 15
(1) (GlcNAc)3 (Man)5 (Asn)1 <=> (GlcNAc)3 (Man)3 (Asn)1. G00013 + 2 H2O <=> G00014 + 2 alpha-D-Mannose (R05984, EC 3.2.1.114). Catalysed by alpha-mannosidase II: man2a1 (129102709), man2a2 (129108212).
(2) (GlcNAc)3 (Man)3 (Asn)1 <=> (GlcNAc)4 (Man)3 (Asn)1. UDP-N-acetyl-D-glucosamine + G00014 <=> UDP + G00015 (R05985, EC 2.4.1.143). Catalysed by alpha-1,6-mannosyl-glycoprotein beta-1,2-N-acetylglucosaminyltransferase: si:ch73-91k6.2 (129107102), mgat2 (129107291).
(3) (GlcNAc)4 (Man)3 (Asn)1 <=> (GlcNAc)5 (Man)3 (Asn)1. UDP-N-acetyl-D-glucosamine + G00015 <=> UDP + G00019 (R05986, EC 2.4.1.144). Catalysed by beta-1,4-mannosyl-glycoprotein beta-1,4-N-acetylglucosaminyltransferase: mgat3b (129096435).
(4) From the product of step 2: (GlcNAc)4 (Man)3 (Asn)1 <=> (GlcNAc)5 (Man)3 (Asn)1. UDP-N-acetyl-D-glucosamine + G00015 <=> UDP + G00020 (R05987, EC 2.4.1.145). Catalysed by alpha-1,3-mannosylglycoprotein beta-1,4-N-acetylglucosaminyltransferase A/B: mgat4b (129090236), mgat4a (129104661).
(5) (GlcNAc)5 (Man)3 (Asn)1 <=> (GlcNAc)6 (Man)3 (Asn)1. UDP-N-acetyl-D-glucosamine + G00020 <=> UDP + G00021 (R05991, EC 2.4.1.155). Catalysed by alpha-1,3(6)-mannosylglycoprotein beta-1,6-N-acetyl-glucosaminyltransferase: 129104864, mgat5 (129111872); mannosyl alpha-1,6-glycoprotein beta-1,6-N-acetyl-glucosaminyltransferase, isozyme B: 129096245, mgat5b (129098776).
(6) (GlcNAc)6 (Man)3 (Asn)1 <=> (GlcNAc)7 (Man)3 (Asn)1. UDP-N-acetyl-D-glucosamine + G00021 <=> UDP + G00022 (R05992, EC 2.4.1.201). Catalysed by alpha-1,3-mannosylglycoprotein beta-1,4-N-acetylglucosaminyltransferase C: 129099805, 129108689, 129108807.
(7) From the product of step 2: (GlcNAc)4 (Man)3 (Asn)1 <=> Core fucose. GDP-L-fucose + G00015 <=> GDP + Core fucose (R05988, EC 2.4.1.68). Catalysed by glycoprotein 6-alpha-L-fucosyltransferase: fut8b (129107043).
(8) Core fucose <=> (Gal)2 (GlcNAc)4 (LFuc)1 (Man)3 (Asn)1. 2 UDP-D-galactose + Core fucose <=> 2 UDP + G00017 (R05989, EC 2.4.1.38). Catalysed by beta-1,4-galactosyltransferase 1: b4galt1l (129090102), 129111123; beta-1,4-galactosyltransferase 2: b4galt2 (129089120); beta-1,4-galactosyltransferase 3: b4galt3 (129099787), si:dkey-199f5.8 (129109680).
(9) (Gal)2 (GlcNAc)4 (LFuc)1 (Man)3 (Asn)1 <=> DS 3. 2 CMP-N-acetylneuraminate + G00017 <=> 2 CMP + DS 3 (R05990, EC 2.4.3.1). Catalysed by beta-galactoside alpha-2,6-sialyltransferase (sialyltransferase 1): st6gal1 (129113980).

## Reaction sequence 16
(1) AMP <=> IMP. AMP + H2O <=> IMP + Ammonia (R00181, EC 3.5.4.6). Catalysed by AMP deaminase: ampd2b (129099665), ampd1 (129099935), ampd3a (129100041), ampd2a (129106498), ampd3b (129107777).
(2) IMP <=> Inosine. IMP + H2O <=> Inosine + Orthophosphate (R01126, EC 3.1.3.5). Catalysed by 5'-nucleotidase: 129091473, nt5c2a (129092816), nt5c2b (129095603), nt5c1aa (129097607), nt5c2l1 (129102056), 129103017, 129107321, 129108279; 5'-nucleotidase: 129103031, 129107133.
(3) From the substrate of step 1: AMP <=> Adenosine. AMP + H2O <=> Adenosine + Orthophosphate (R00183, EC 3.1.3.5). Catalysed by 5'-nucleotidase: 129091473, nt5c2a, nt5c2b, nt5c1aa, nt5c2l1, 129103017, 129107321, 129108279; 5'-nucleotidase: 129103031, 129107133.
(4) Adenosine <=> Inosine. Adenosine + H2O <=> Inosine + Ammonia (R01560, EC 3.5.4.4). Catalysed by adenosine deaminase: ada (129099772); purine-nucleoside/S-methyl-5'-thioadenosine phosphorylase / adenosine deaminase: lacc1; adenosine deaminase CECR1: ada2a (129108252), ada2b (129112721).
(5) Inosine <=> Hypoxanthine. Inosine + Orthophosphate <=> Hypoxanthine + alpha-D-Ribose 1-phosphate (R01863, EC 2.4.2.1). Catalysed by purine-nucleoside phosphorylase: pnp5a (129093269), pnp4a (129106135), pnp6 (129108219), pnp4b (129109803), pnp5b (129113054); purine-nucleoside/S-methyl-5'-thioadenosine phosphorylase / adenosine deaminase: lacc1.
(6) Hypoxanthine <=> Xanthine. Hypoxanthine + NAD+ + H2O <=> Xanthine + NADH + H+ (R01768, EC 1.17.1.4). Catalysed by xanthine dehydrogenase/oxidase: xdh (129111733). Alternatively: Hypoxanthine + Oxygen + H2O <=> Xanthine + Hydrogen peroxide (R01769, EC 1.17.3.2). Catalysed by xanthine dehydrogenase/oxidase: xdh.

The pathway described above: Metabolic pathways - Anoplopoma fimbria (sablefish)
KEGG pathway afb01100
